A KEGG organism pathway
Organism: Campylobacter jejuni subsp. jejuni IA3902 (Prokaryotes > Bacteria > Campylobacterota > Campylobacter) (part 5 of 5)
Derived from the reference map by orthology, which does not show that the pathway is active here.

## Further reactions
* CMP <=> Cytidine. CMP + H2O <=> Cytidine + Orthophosphate (R00511, EC 3.1.3.5). Catalysed by 5'/3'-nucleotidase: surE.
* dCTP <=> dUTP. dCTP + H2O <=> dUTP + Ammonia (R02325, EC 3.5.4.13). Catalysed by dCTP deaminase: dcd (CJSA_1230).
* dUDP <=> dUMP. ATP + dUMP <=> ADP + dUDP (R02098, EC 2.7.4.9). Catalysed by dTMP kinase: tmk.
* L-Serine <=> D-Serine (R00589, EC 5.1.1.10). Catalysed by amino-acid racemase: CJSA_0076.
* L-Serine <=> Dehydroalanine. L-Serine <=> Dehydroalanine + H2O (R00590, EC 4.3.1.17). Catalysed by L-serine dehydratase: sdaA.
* L-Serine <=> 5,10-Methylenetetrahydromethanopterin. L-Serine + 5,6,7,8-Tetrahydromethanopterin <=> 5,10-Methylenetetrahydromethanopterin + Glycine + H2O (R09099, EC 2.1.2.1). Catalysed by glycine hydroxymethyltransferase: glyA.
* Uroporphyrinogen I <=> Coproporphyrinogen I. Uroporphyrinogen I <=> Coproporphyrinogen I + 4 CO2 (R04972, EC 4.1.1.37). Catalysed by uroporphyrinogen decarboxylase: hemE.
* Hydroxyproline <=> L-1-Pyrroline-3-hydroxy-5-carboxylate. Hydroxyproline + NAD+ <=> L-1-Pyrroline-3-hydroxy-5-carboxylate + NADH + H+ (R03291, EC 1.5.1.2). Catalysed by pyrroline-5-carboxylate reductase: proC.
* Hydroxyproline <=> L-1-Pyrroline-3-hydroxy-5-carboxylate. Hydroxyproline + NADP+ <=> L-1-Pyrroline-3-hydroxy-5-carboxylate + NADPH + H+ (R03293, EC 1.5.1.2). Catalysed by pyrroline-5-carboxylate reductase: proC.
* alpha-D-Ribose 1-phosphate <=> D-Ribose 5-phosphate (R01057, EC 5.4.2.2). Catalysed by phosphomannomutase / phosphoglucomutase: algC.
* UMP <=> UTP. UTP + H2O <=> UMP + Diphosphate (R00662, EC 3.6.1.-). Catalysed by nucleoside triphosphate pyrophosphatase: maf.
* UMP <=> Uridine. UMP + H2O <=> Uridine + Orthophosphate (R00963, EC 3.1.3.5). Catalysed by 5'/3'-nucleotidase: surE.
* UMP <=> Uracil. UMP + Diphosphate <=> Uracil + 5-Phospho-alpha-D-ribose 1-diphosphate (R00966, EC 2.4.2.9). Catalysed by uracil phosphoribosyltransferase: upp (CJSA_1224).
* Thiamin diphosphate <=> Thiamin triphosphate. Thiamin diphosphate + ADP <=> Thiamin triphosphate + AMP (R11319, EC 2.7.4.3). Catalysed by adenylate kinase: adk.
* Inositol 1-phosphate <=> myo-Inositol. Inositol 1-phosphate + H2O <=> myo-Inositol + Orthophosphate (R01185, EC 3.1.3.25). Catalysed by myo-inositol-1(or 4)-monophosphatase: CJSA_0119.
* 2-Polyprenyl-6-methoxy-1,4-benzoquinone <=> 2-Polyprenyl-3-methyl-6-methoxy-1,4-benzoquinone. 2-Polyprenyl-6-methoxy-1,4-benzoquinone + S-Adenosyl-L-methionine <=> 2-Polyprenyl-3-methyl-6-methoxy-1,4-benzoquinone + S-Adenosyl-L-homocysteine (R08774). Catalysed by demethylmenaquinone methyltransferase / 2-methoxy-6-polyprenyl-1,4-benzoquinol methylase: ubiE.
* Links Ubiquinol and Ubiquinone. 2 Ubiquinol + Oxygen + 4 H+ <=> 2 Ubiquinone + 2 H2O + 4 H+ (R11325, EC 7.1.1.7). Catalysed by cytochrome bd ubiquinol oxidase subunit I: cydA (CJSA_0074); cytochrome bd ubiquinol oxidase subunit II: cydB (CJSA_0075).
* Carboxynorspermidine <=> Norspermidine. Carboxynorspermidine <=> Norspermidine + CO2 (R09082, EC 4.1.1.96). Catalysed by carboxynorspermidine decarboxylase: nspC (CJSA_1436).
* meso-2,6-Diaminoheptanedioate <=> UDP-N-acetylmuramoyl-L-alanyl-gamma-D-glutamyl-meso-2,6-diaminopimelate. ATP + UDP-N-acetylmuramoyl-L-alanyl-D-glutamate + meso-2,6-Diaminoheptanedioate <=> ADP + Orthophosphate + UDP-N-acetylmuramoyl-L-alanyl-gamma-D-glutamyl-meso-2,6-diaminopimelate (R02788, EC 6.3.2.13). Catalysed by UDP-N-acetylmuramoyl-L-alanyl-D-glutamate--2,6-diaminopimelate ligase: murE (CJSA_1553).
* UDP-N-acetylmuramoyl-L-alanyl-gamma-D-glutamyl-meso-2,6-diaminopimelate <=> UDP-N-acetylmuramoyl-L-alanyl-D-glutamyl-6-carboxy-L-lysyl-D-alanyl-D-alanine. ATP + UDP-N-acetylmuramoyl-L-alanyl-gamma-D-glutamyl-meso-2,6-diaminopimelate + D-Alanyl-D-alanine <=> ADP + Orthophosphate + UDP-N-acetylmuramoyl-L-alanyl-D-glutamyl-6-carboxy-L-lysyl-D-alanyl-D-alanine (R04617, EC 6.3.2.10). Catalysed by UDP-N-acetylmuramoyl-tripeptide--D-alanyl-D-alanine ligase: murF (CJSA_0751).
* UDP-N-acetylmuramoyl-L-alanyl-D-glutamyl-6-carboxy-L-lysyl-D-alanyl-D-alanine <=> Undecaprenyl-diphospho-N-acetylmuramoyl-L-alanyl-D-glutamyl-meso-2,6-diaminopimeloyl-D-alanyl-D-alanine. UDP-N-acetylmuramoyl-L-alanyl-D-glutamyl-6-carboxy-L-lysyl-D-alanyl-D-alanine + di-trans,poly-cis-Undecaprenyl phosphate <=> UMP + Undecaprenyl-diphospho-N-acetylmuramoyl-L-alanyl-D-glutamyl-meso-2,6-diaminopimeloyl-D-alanyl-D-alanine (R05630, EC 2.7.8.13). Catalysed by phospho-N-acetylmuramoyl-pentapeptide-transferase: mraY (CJSA_0405).
* Undecaprenyl-diphospho-N-acetylmuramoyl-L-alanyl-D-glutamyl-meso-2,6-diaminopimeloyl-D-alanyl-D-alanine <=> Undecaprenyl-diphospho-N-acetylmuramoyl-(N-acetylglucosamine)-L-alanyl-D-glutamyl-meso-2,6-diaminopimeloyl-D-alanyl-D-alanine. Undecaprenyl-diphospho-N-acetylmuramoyl-L-alanyl-D-glutamyl-meso-2,6-diaminopimeloyl-D-alanyl-D-alanine + UDP-N-acetyl-alpha-D-glucosamine <=> Undecaprenyl-diphospho-N-acetylmuramoyl-(N-acetylglucosamine)-L-alanyl-D-glutamyl-meso-2,6-diaminopimeloyl-D-alanyl-D-alanine + UDP (R05032, EC 2.4.1.227). Catalysed by UDP-N-acetylglucosamine--N-acetylmuramyl-(pentapeptide) pyrophosphoryl-undecaprenol N-acetylglucosamine transferase: murG (CJSA_0982).
* 3-Indoleacetonitrile <=> Indole-3-acetate. 3-Indoleacetonitrile + 2 H2O <=> Indole-3-acetate + Ammonia (R03093, EC 3.5.5.1). Catalysed by nitrilase: CJSA_0999.
* 3-Hydroxyanthranilate <=> Cinnavalininate. 2 3-Hydroxyanthranilate + 4 Oxygen <=> Cinnavalininate + 2 Superoxide + 2 Hydrogen peroxide + 2 H+ (R02670, EC 1.11.1.6). Catalysed by catalase: katA (CJSA_1319).
* Nicotinate D-ribonucleotide <=> Nicotinate. Nicotinate D-ribonucleotide + Diphosphate + ADP + Orthophosphate <=> Nicotinate + 5-Phospho-alpha-D-ribose 1-diphosphate + ATP + H2O + H+ (R01724, EC 6.3.4.21). Catalysed by nicotinate phosphoribosyltransferase: CJSA_0207.
* Nicotinate D-ribonucleotide <=> Nicotinate D-ribonucleoside. Nicotinate D-ribonucleotide + H2O <=> Nicotinate D-ribonucleoside + Orthophosphate (R03346, EC 3.1.3.5). Catalysed by 5'/3'-nucleotidase: surE.
* NAD+ <=> NADP+. ATP + NAD+ <=> ADP + NADP+ (R00104, EC 2.7.1.23). Catalysed by NAD+ kinase: pnk (CJSA_0608).
* NAD+ <=> Nicotinamide. NAD+ + Histone N6-acetyl-L-lysine + H2O <=> Nicotinamide + Histone-L-lysine + O-Acetyl-ADP-ribose + H+ (R10633, EC 2.3.1.286). Catalysed by NAD-dependent protein deacetylase/lipoamidase: npdA (CJSA_0993).
* NAD+ <=> Nicotinamide. NAD+ + Protein N6-acetyl-L-lysine + H2O <=> Nicotinamide + Protein lysine + O-Acetyl-ADP-ribose + H+ (R10634, EC 2.3.1.286). Catalysed by NAD-dependent protein deacetylase/lipoamidase: npdA.
* dGDP <=> dGTP. dGTP + Pyruvate <=> dGDP + Phosphoenolpyruvate (R01858, EC 2.7.1.40). Catalysed by pyruvate kinase: pyk.
* dGDP <=> dGMP. ATP + dGMP <=> ADP + dGDP (R02090, EC 2.7.4.8). Catalysed by guanylate kinase: gmk.
* L-Alanine <=> D-Alanine (R00401, EC 5.1.1.1). Catalysed by alanine racemase: alr (CJSA_0851).
* Formate <=> CO2. Formate + NAD+ <=> H+ + CO2 + NADH (R00519, EC 1.17.1.9). Catalysed by formate dehydrogenase major subunit: fdhA (CJSA_1433); formate dehydrogenase iron-sulfur subunit: fdhB (CJSA_1432); formate dehydrogenase subunit gamma: fdhC (CJSA_1431).
* L-Arginine <=> D-Arginine (R00567, EC 5.1.1.10). Catalysed by amino-acid racemase: CJSA_0076.
* Indole <=> L-Tryptophan. L-Serine + Indole <=> L-Tryptophan + H2O (R00674, EC 4.2.1.20). Catalysed by tryptophan synthase alpha chain: trpA; tryptophan synthase beta chain: trpB.
* O-Phospho-L-serine <=> L-Cysteine. O-Phospho-L-serine + Hydrogen sulfide <=> L-Cysteine + Orthophosphate (R07274, EC 2.5.1.47). Catalysed by cysteine synthase: cysM.
* Thiamine <=> 5-(2-Hydroxyethyl)-4-methylthiazole + 4-Amino-5-hydroxymethyl-2-methylpyrimidine. Thiamine + H2O <=> 4-Amino-5-hydroxymethyl-2-methylpyrimidine + 5-(2-Hydroxyethyl)-4-methylthiazole + H+ (R02133, EC 3.5.99.2). Catalysed by thiaminase (transcriptional activator TenA): CJSA_0412.
* 4-Amino-5-aminomethyl-2-methylpyrimidine <=> 4-Amino-5-hydroxymethyl-2-methylpyrimidine. 4-Amino-5-aminomethyl-2-methylpyrimidine + H2O <=> 4-Amino-5-hydroxymethyl-2-methylpyrimidine + Ammonia (R09993, EC 3.5.99.2). Catalysed by thiaminase (transcriptional activator TenA): CJSA_0412.
* dTTP <=> dTMP. dTTP + H2O <=> dTMP + Diphosphate (R11323, EC 3.6.1.-). Catalysed by nucleoside triphosphate pyrophosphatase: maf.
* Thymidine <=> dTMP. dTMP + H2O <=> Thymidine + Orthophosphate (R01569, EC 3.1.3.5). Catalysed by 5'/3'-nucleotidase: surE.
* 7,8-Diaminononanoate <=> 8-Amino-7-(carboxyamino)nonanoate. 7,8-Diaminononanoate + CO2 <=> 8-Amino-7-(carboxyamino)nonanoate (R12933, EC 6.3.3.3). Catalysed by dethiobiotin synthetase: bioD.
* Biotin <=> Biotinyl-5'-AMP. ATP + Biotin <=> Diphosphate + Biotinyl-5'-AMP (R01074, EC 6.3.4.15). Catalysed by BirA family transcriptional regulator, biotin operon repressor / biotin---[acetyl-CoA-carboxylase] ligase: birA (CJSA_0090).
* Biotinyl-5'-AMP <=> Holo-[carboxylase]. Biotinyl-5'-AMP + Apo-[carboxylase] <=> AMP + Holo-[carboxylase] (R05145, EC 6.3.4.15). Catalysed by BirA family transcriptional regulator, biotin operon repressor / biotin---[acetyl-CoA-carboxylase] ligase: birA.
* HCO3- <=> CO2. HCO3- + H+ <=> CO2 + H2O (R10092, EC 4.2.1.1). Catalysed by carbonic anhydrase: cynT (CJSA_0214).
* Reduced FMN <=> Prenylated FMNH2. Dimethylallyl phosphate + Reduced FMN <=> Prenylated FMNH2 + Orthophosphate (R11225, EC 2.5.1.129). Catalysed by flavin prenyltransferase: CJSA_0724.
* Trimethylamine <=> Trimethylamine N-oxide. Trimethylamine + 2 Ferricytochrome c + H2O <=> Trimethylamine N-oxide + 2 Ferrocytochrome c + 2 H+ (R02560, EC 1.7.2.3). Catalysed by trimethylamine-N-oxide reductase (cytochrome c): CJSA_0241.
* Molybdoenzyme molybdenum cofactor <=> Guanylyl molybdenum cofactor. Molybdoenzyme molybdenum cofactor + GTP <=> Guanylyl molybdenum cofactor + Diphosphate (R11581, EC 2.7.7.77). Catalysed by molybdenum cofactor guanylyltransferase: mobA (CJSA_1285).
* 5-Oxoproline <=> L-Glutamate. ATP + 5-Oxoproline + 2 H2O <=> ADP + Orthophosphate + L-Glutamate (R00251, EC 3.5.2.9). Catalysed by 5-oxoprolinase (ATP-hydrolysing) subunit A: CJSA_1457.
* Propanoate <=> Propanoyl-CoA. ATP + Propanoate + CoA <=> AMP + Diphosphate + Propanoyl-CoA (R00925, EC 6.2.1.1). Catalysed by acetyl-CoA synthetase: acs.
* Propanoate <=> Propanoyl phosphate. ATP + Propanoate <=> ADP + Propanoyl phosphate (R01353, EC 2.7.2.1). Catalysed by acetate kinase: ackA.
* myo-Inositol 4-phosphate <=> myo-Inositol. myo-Inositol 4-phosphate + H2O <=> myo-Inositol + Orthophosphate (R01186, EC 3.1.3.25). Catalysed by myo-inositol-1(or 4)-monophosphatase: CJSA_0119.
* Agmatine <=> N-Carbamoylputrescine. Agmatine + H2O <=> N-Carbamoylputrescine + Ammonia (R01416, EC 3.5.3.12). Catalysed by agmatine deiminase: CJSA_0894.
* N-Carbamoylputrescine <=> Putrescine. N-Carbamoylputrescine + H2O <=> Putrescine + CO2 + Ammonia (R01152, EC 3.5.1.53). Catalysed by N-carbamoylputrescine amidase: CJSA_0892.
* Carboxyspermidine <=> Spermidine. Carboxyspermidine <=> Spermidine + CO2 (R09081, EC 4.1.1.96). Catalysed by carboxynorspermidine decarboxylase: nspC.
* Spermidine <=> 1,3-Diaminopropane + 4-Aminobutyraldehyde. Spermidine + Oxygen + H2O <=> 1,3-Diaminopropane + 4-Aminobutyraldehyde + Hydrogen peroxide (R01914, EC 1.5.99.6). Catalysed by spermidine dehydrogenase: CJSA_1098.
* Spermidine <=> 1,3-Diaminopropane + 4-Aminobutyraldehyde. Spermidine + Acceptor + H2O <=> 1,3-Diaminopropane + 4-Aminobutyraldehyde + Reduced acceptor (R01915, EC 1.5.99.6). Catalysed by spermidine dehydrogenase: CJSA_1098.
* Agmatine <=> N1-[(S)-3-amino-3-carboxypropyl]agmatine. N1-[(S)-3-amino-3-carboxypropyl]agmatine + NADP+ + H2O <=> Agmatine + L-Aspartate 4-semialdehyde + NADPH + H+ (R13291, EC 1.5.1.55). Catalysed by carboxyaminopropylagmatine dehydrogenase: CJSA_0162.
* N1-[(S)-3-amino-3-carboxypropyl]agmatine <=> N1-(3-Aminopropyl)agmatine. N1-[(S)-3-amino-3-carboxypropyl]agmatine <=> N1-(3-Aminopropyl)agmatine + CO2 (R13284, EC 4.1.1.127). Catalysed by carboxyaminopropylagmatine decarboxylase: nspC.
* L-Glutamate 5-semialdehyde <=> L-Glutamate. L-Glutamate 5-semialdehyde + NAD+ + H2O <=> L-Glutamate + NADH + H+ (R00245, EC 1.2.1.88). Catalysed by RHH-type transcriptional regulator, proline utilization regulon repressor / proline dehydrogenase / delta 1-pyrroline-5-carboxylate dehydrogenase: putA.
* 3'-Phosphoadenylyl sulfate <=> Adenylyl sulfate. 3'-Phosphoadenylyl sulfate + H2O <=> Adenylyl sulfate + Orthophosphate (R00508, EC 3.1.3.7). Catalysed by 3'(2'), 5'-bisphosphate nucleotidase: cysQ (CJSA_1591).
* sn-Glycerol 3-phosphate <=> Glycerone phosphate. sn-Glycerol 3-phosphate + NAD+ <=> Glycerone phosphate + NADH + H+ (R00842, EC 1.1.1.94). Catalysed by glycerol-3-phosphate dehydrogenase (NAD(P)+): gpsA (CJSA_1134).
* sn-Glycerol 3-phosphate <=> Glycerone phosphate. sn-Glycerol 3-phosphate + NADP+ <=> Glycerone phosphate + NADPH + H+ (R00844, EC 1.1.1.94). Catalysed by glycerol-3-phosphate dehydrogenase (NAD(P)+): gpsA.
* sn-Glycerol 3-phosphate <=> 1-Acyl-sn-glycerol 3-phosphate. Acyl phosphate + sn-Glycerol 3-phosphate <=> 1-Acyl-sn-glycerol 3-phosphate + Orthophosphate (R12241, EC 2.3.1.275). Catalysed by acyl phosphate:glycerol-3-phosphate acyltransferase: CJSA_0331.
* 1-Organyl-2-lyso-sn-glycero-3-phosphocholine <=> 1-Radyl-2-acyl-sn-glycero-3-phosphocholine. 1-Radyl-2-acyl-sn-glycero-3-phosphocholine + H2O <=> 1-Organyl-2-lyso-sn-glycero-3-phosphocholine + Carboxylate (R07387, EC 3.1.1.4). Catalysed by phospholipase A1/A2: pldA.
* 1,2-Diacyl-sn-glycerol <=> Phosphatidate. ATP + 1,2-Diacyl-sn-glycerol <=> ADP + Phosphatidate (R02240, EC 2.7.1.107). Catalysed by diacylglycerol kinase (ATP): dgkA (CJSA_0234).
* 1-Aminocyclopropane-1-carboxylate <=> 2-Oxobutanoate. 1-Aminocyclopropane-1-carboxylate + H2O <=> 2-Oxobutanoate + Ammonia (R00997, EC 3.5.99.7). Catalysed by 1-aminocyclopropane-1-carboxylate deaminase: CJSA_0568.
* CDP-diacylglycerol <=> Phosphatidylglycerophosphate. CDP-diacylglycerol + sn-Glycerol 3-phosphate <=> CMP + Phosphatidylglycerophosphate (R01801, EC 2.7.8.5). Catalysed by CDP-diacylglycerol---glycerol-3-phosphate 3-phosphatidyltransferase: pgsA (CJSA_1009).
* Phosphatidylglycerophosphate <=> Phosphatidylglycerol. Phosphatidylglycerophosphate + H2O <=> Phosphatidylglycerol + Orthophosphate (R02029, EC 3.1.3.27). Catalysed by phosphatidylglycerophosphatase A: pgpA (CJSA_1522).
* D-Glucose 6-phosphate <=> D-Fructose 6-phosphate (R00771, EC 5.3.1.9). Catalysed by glucose-6-phosphate isomerase: pgi.
* Cys-Gly <=> Glycine + L-Cysteine. Cys-Gly + H2O <=> L-Cysteine + Glycine (R00899, EC 3.4.11.1, 3.4.13.-). Catalysed by leucyl aminopeptidase: pepA (CJSA_0874); dipeptidase D: pepD (CJSA_0923).
* R-S-Cysteinylglycine <=> S-Substituted L-cysteine. R-S-Cysteinylglycine + H2O <=> S-Substituted L-cysteine + Glycine (R04951, EC 3.4.11.1, 3.4.13.-). Catalysed by leucyl aminopeptidase: pepA; dipeptidase D: pepD.
* Nitroalkane <=> Nitrite. Ethylnitronate + Oxygen + Reduced FMN <=> Acetaldehyde + Nitrite + FMN + H2O (R00025, EC 1.13.12.16). Catalysed by nitronate monooxygenase: CJSA_1209.
* L-Asparagine <=> L-Aspartate. L-Asparagine + H2O <=> L-Aspartate + Ammonia (R00485, EC 3.5.1.1). Catalysed by L-asparaginase: ansA (CJSA_0029).
* Nitrile <=> Ammonia. Nitrile + 2 H2O <=> Carboxylate + Ammonia (R00540, EC 3.5.5.1). Catalysed by nitrilase: CJSA_0999.
* ITP <=> IMP. ITP + H2O <=> IMP + Diphosphate (R00720, EC 3.6.1.66). Catalysed by XTP/dITP diphosphohydrolase: CJSA_1308.
* ITP <=> IDP. ATP + IDP <=> ADP + ITP (R00722, EC 2.7.4.6). Catalysed by nucleoside-diphosphate kinase: ndk.
* Ethanol <=> Acetaldehyde. Ethanol + NADP+ <=> Acetaldehyde + NADPH + H+ (R00746, EC 1.1.1.2). Catalysed by alcohol dehydrogenase (NADP+): CJSA_1464.
* Acyl-[acyl-carrier protein] <=> trans-2,3-Dehydroacyl-[acyl-carrier protein]. Acyl-[acyl-carrier protein] + NADP+ <=> trans-2,3-Dehydroacyl-[acyl-carrier protein] + NADPH + H+ (R01404, EC 1.3.1.10). Catalysed by enoyl-[acyl-carrier protein] reductase I: fabI.
* Deoxycytidine <=> dCMP. dCMP + H2O <=> Deoxycytidine + Orthophosphate (R01664, EC 3.1.3.5). Catalysed by 5'/3'-nucleotidase: surE.
* (R)-S-Lactoylglutathione <=> (R)-Lactate. (R)-S-Lactoylglutathione + H2O <=> Glutathione + (R)-Lactate (R01736, EC 3.1.2.6). Catalysed by hydroxyacylglutathione hydrolase: CJSA_0765.
* 2-Keto-D-gluconic acid <=> D-Gluconic acid. D-Gluconic acid + FAD <=> 2-Keto-D-gluconic acid + FADH2 (R01741, EC 1.1.99.3). Catalysed by gluconate 2-dehydrogenase alpha chain: CJSA_0388; gluconate 2-dehydrogenase gamma chain: CJSA_0387.
* (S)-Lactaldehyde <=> (S)-Lactate. (S)-Lactaldehyde + NAD+ + H2O <=> (S)-Lactate + NADH + H+ (R01446, EC 1.2.1.22). Catalysed by lactaldehyde dehydrogenase / glycolaldehyde dehydrogenase: ald.
* Arachidonate <=> Phosphatidylcholine. Phosphatidylcholine + H2O <=> 1-Acyl-sn-glycero-3-phosphocholine + Arachidonate (R01317, EC 3.1.1.4). Catalysed by phospholipase A1/A2: pldA.
* Nicotinamide-beta-riboside <=> Nicotinamide D-ribonucleotide. Nicotinamide D-ribonucleotide + H2O <=> Nicotinamide-beta-riboside + Orthophosphate (R02323, EC 3.1.3.5). Catalysed by 5'/3'-nucleotidase: surE.
* Nicotinamide D-ribonucleotide <=> NAD+. ATP + Nicotinamide D-ribonucleotide <=> Diphosphate + NAD+ (R00137, EC 2.7.7.18). Catalysed by nicotinate-nucleotide adenylyltransferase: nadD.
* Nicotinamide D-ribonucleotide <=> Nicotinate D-ribonucleotide. Nicotinamide D-ribonucleotide + H2O <=> Nicotinate D-ribonucleotide + Ammonia (R02322, EC 3.5.1.42). Catalysed by nicotinamide-nucleotide amidase: CJSA_1005.
* Deoxyuridine <=> dUMP. dUMP + H2O <=> Deoxyuridine + Orthophosphate (R02102, EC 3.1.3.5). Catalysed by 5'/3'-nucleotidase: surE.
* beta-D-Fructose 6-phosphate <=> alpha-D-Glucose 6-phosphate. alpha-D-Glucose 6-phosphate <=> beta-D-Fructose 6-phosphate (R02740, EC 5.3.1.9). Catalysed by glucose-6-phosphate isomerase: pgi.
* 3-Oxoacyl-[acyl-carrier protein] <=> (3R)-3-Hydroxyacyl-[acyl-carrier protein]. (3R)-3-Hydroxyacyl-[acyl-carrier protein] + NADP+ <=> 3-Oxoacyl-[acyl-carrier protein] + NADPH + H+ (R02767, EC 1.1.1.100). Catalysed by 3-oxoacyl-[acyl-carrier protein] reductase: fabG.
* (3R)-3-Hydroxyacyl-[acyl-carrier protein] <=> trans-2,3-Dehydroacyl-[acyl-carrier protein]. (3R)-3-Hydroxyacyl-[acyl-carrier protein] <=> trans-2,3-Dehydroacyl-[acyl-carrier protein] + H2O (R10208, EC 4.2.1.59). Catalysed by 3-hydroxyacyl-[acyl-carrier-protein] dehydratase: fabZ.
* UDP-N-acetylmuramoyl-L-alanine <=> UDP-N-acetylmuramoyl-L-alanyl-D-glutamate. ATP + UDP-N-acetylmuramoyl-L-alanine + D-Glutamate <=> ADP + Orthophosphate + UDP-N-acetylmuramoyl-L-alanyl-D-glutamate (R02783, EC 6.3.2.9). Catalysed by UDP-N-acetylmuramoylalanine--D-glutamate ligase: murD (CJSA_0404).
* UDP-N-acetylmuramoyl-L-alanyl-gamma-D-glutamyl-L-lysine <=> UDPMurNAc(oyl-L-Ala-D-gamma-Glu-L-Lys-D-Ala-D-Ala). ATP + UDP-N-acetylmuramoyl-L-alanyl-gamma-D-glutamyl-L-lysine + D-Alanyl-D-alanine <=> ADP + Orthophosphate + UDPMurNAc(oyl-L-Ala-D-gamma-Glu-L-Lys-D-Ala-D-Ala) (R04573, EC 6.3.2.10). Catalysed by UDP-N-acetylmuramoyl-tripeptide--D-alanyl-D-alanine ligase: murF.
* UDPMurNAc(oyl-L-Ala-D-gamma-Glu-L-Lys-D-Ala-D-Ala) <=> MurAc(oyl-L-Ala-D-gamma-Glu-L-Lys-D-Ala-D-Ala)-diphospho-undecaprenol. UDPMurNAc(oyl-L-Ala-D-gamma-Glu-L-Lys-D-Ala-D-Ala) + di-trans,poly-cis-Undecaprenyl phosphate <=> UMP + MurAc(oyl-L-Ala-D-gamma-Glu-L-Lys-D-Ala-D-Ala)-diphospho-undecaprenol (R05629, EC 2.7.8.13). Catalysed by phospho-N-acetylmuramoyl-pentapeptide-transferase: mraY.
* MurAc(oyl-L-Ala-D-gamma-Glu-L-Lys-D-Ala-D-Ala)-diphospho-undecaprenol <=> Undecaprenyl-diphospho-N-acetylmuramoyl-(N-acetylglucosamine)-L-alanyl-gamma-D-glutamyl-L-lysyl-D-alanyl-D-alanine. MurAc(oyl-L-Ala-D-gamma-Glu-L-Lys-D-Ala-D-Ala)-diphospho-undecaprenol + UDP-N-acetyl-alpha-D-glucosamine <=> Undecaprenyl-diphospho-N-acetylmuramoyl-(N-acetylglucosamine)-L-alanyl-gamma-D-glutamyl-L-lysyl-D-alanyl-D-alanine + UDP (R05662, EC 2.4.1.227). Catalysed by UDP-N-acetylglucosamine--N-acetylmuramyl-(pentapeptide) pyrophosphoryl-undecaprenol N-acetylglucosamine transferase: murG.
* XTP <=> Xanthosine 5'-phosphate. XTP + H2O <=> Xanthosine 5'-phosphate + Diphosphate (R02720, EC 3.6.1.66). Catalysed by XTP/dITP diphosphohydrolase: CJSA_1308.
* Pantetheine <=> Pantetheine 4'-phosphate. ATP + Pantetheine <=> ADP + Pantetheine 4'-phosphate (R02971, EC 2.7.1.33). Catalysed by type III pantothenate kinase: CJSA_0367.
* 3-Mercaptolactate <=> Mercaptopyruvate. 3-Mercaptolactate + NAD+ <=> Mercaptopyruvate + NADH + H+ (R03104, EC 1.1.1.27). Catalysed by L-lactate dehydrogenase: ldh.
* UDP-N-acetylmuramoyl-L-alanine <=> UDP-N-acetylmuramate. ATP + UDP-N-acetylmuramate + L-Alanine <=> ADP + Orthophosphate + UDP-N-acetylmuramoyl-L-alanine (R03193, EC 6.3.2.8). Catalysed by UDP-N-acetylmuramate--alanine ligase: murC (CJSA_0997).
* 3'-AMP <=> Adenosine. 3'-AMP + H2O <=> Adenosine + Orthophosphate (R01562, EC 3.1.3.6). Catalysed by 5'/3'-nucleotidase: surE.
* 3'-UMP <=> Uridine. 3'-UMP + H2O <=> Uridine + Orthophosphate (R01877, EC 3.1.3.6). Catalysed by 5'/3'-nucleotidase: surE.
* Carbamate <=> Carbamoyl phosphate. ATP + Carbamate <=> ADP + Carbamoyl phosphate (R01395, EC 6.3.5.5). Catalysed by carbamoyl-phosphate synthase large subunit: carB; carbamoyl-phosphate synthase small subunit: carA.
* D-Allose 6-phosphate <=> D-Allulose 6-phosphate (R09030, EC 5.3.1.6). Catalysed by ribose 5-phosphate isomerase B: rpiB.
* Hydrogen selenide <=> Selenophosphoric acid. ATP + Hydrogen selenide + H2O <=> AMP + Selenophosphoric acid + Orthophosphate (R03595, EC 2.7.9.3). Catalysed by selenide, water dikinase: selD (CJSA_1426).
* Selenophosphoric acid <=> L-Selenocysteinyl-tRNA(Sec). L-Seryl-tRNA(Sec) + Selenophosphoric acid <=> L-Selenocysteinyl-tRNA(Sec) + Orthophosphate (R08219, EC 2.9.1.1). Catalysed by L-seryl-tRNA(Ser) seleniumtransferase: selA (CJSA_1312).
* Linoleate <=> Phosphatidylcholine. Phosphatidylcholine + H2O <=> 1-Acyl-sn-glycero-3-phosphocholine + Linoleate (R07064, EC 3.1.1.4). Catalysed by phospholipase A1/A2: pldA.
* Glutaminyl-tRNA <=> L-Glutamyl-tRNA(Gln). Glutaminyl-tRNA + L-Glutamate + Orthophosphate + ADP <=> L-Glutamyl-tRNA(Gln) + L-Glutamine + ATP + H2O (R03905, EC 6.3.5.7). Catalysed by aspartyl-tRNA(Asn)/glutamyl-tRNA(Gln) amidotransferase subunit A: gatA (CJSA_1002); aspartyl-tRNA(Asn)/glutamyl-tRNA(Gln) amidotransferase subunit B: gatB (CJSA_1135); aspartyl-tRNA(Asn)/glutamyl-tRNA(Gln) amidotransferase subunit C: gatC (CJSA_0371).
* 3'-CMP <=> Cytidine. 3'-CMP + H2O <=> Cytidine + Orthophosphate (R02370, EC 3.1.3.6). Catalysed by 5'/3'-nucleotidase: surE.
* L-Selenocystathionine <=> Selenohomocysteine. L-Selenocystathionine + H2O <=> Selenohomocysteine + Ammonia + Pyruvate (R04941, EC 4.4.1.13). Catalysed by cysteine-S-conjugate beta-lyase: metC.
* Selenohomocysteine <=> L-Selenomethionine. Selenohomocysteine + 5-Methyltetrahydropteroyltri-L-glutamate <=> L-Selenomethionine + Tetrahydropteroyltri-L-glutamate (R09365, EC 2.1.1.14). Catalysed by 5-methyltetrahydropteroyltriglutamate--homocysteine methyltransferase: metE.
* L-Selenomethionine <=> Selenomethionyl-tRNA(Met). ATP + L-Selenomethionine + tRNA(Met) <=> AMP + Diphosphate + Selenomethionyl-tRNA(Met) (R04773, EC 6.1.1.10). Catalysed by methionyl-tRNA synthetase: metG (CJSA_0793).
* Guanosine 3'-phosphate <=> Guanosine. Guanosine 3'-phosphate + H2O <=> Guanosine + Orthophosphate (R02148, EC 3.1.3.6). Catalysed by 5'/3'-nucleotidase: surE.
* 1-(1-Alkenyl)-sn-glycero-3-phosphoethanolamine <=> O-1-Alk-1-enyl-2-acyl-sn-glycero-3-phosphoethanolamine. O-1-Alk-1-enyl-2-acyl-sn-glycero-3-phosphoethanolamine + H2O <=> 1-(1-Alkenyl)-sn-glycero-3-phosphoethanolamine + Carboxylate (R07379, EC 3.1.1.4). Catalysed by phospholipase A1/A2: pldA.
* L-Allothreonine <=> L-2-Amino-3-oxobutanoic acid. L-Allothreonine + NADP+ <=> L-2-Amino-3-oxobutanoic acid + NADPH + H+ (R10851, EC 1.1.1.381). Catalysed by 3-hydroxy acid dehydrogenase / malonic semialdehyde reductase: CJSA_0788.
* (S)-2-Aminobutanoate <=> 2-Oxobutanoate. (S)-2-Aminobutanoate + 2-Oxoglutarate <=> 2-Oxobutanoate + L-Glutamate (R10991, EC 2.6.1.42). Catalysed by branched-chain amino acid aminotransferase: ilvE.
* H. pylori KDO2-lipid IVA <=> Stearoyl-KDO2-lipid IVA. Octadecanoyl-[acyl-carrier protein] + H. pylori KDO2-lipid IVA <=> Stearoyl-KDO2-lipid IVA + Acyl-carrier protein (R12193, EC 2.3.1.-). Catalysed by Kdo2-lipid IVA lauroyltransferase/acyltransferase: htrB.
* Acyl-[acyl-carrier protein] <=> Acyl phosphate. Acyl-[acyl-carrier protein] + Orthophosphate <=> Acyl phosphate + Acyl-carrier protein (R12240, EC 2.3.1.274). Catalysed by phosphate acyltransferase: plsX (CJSA_0303).
* beta-L-Fucopyranose <=> L-Fucono-1,5-lactone. beta-L-Fucopyranose + NADP+ <=> L-Fucono-1,5-lactone + NADPH + H+ (R13105, EC 1.1.1.435). Catalysed by L-fucose dehydrogenase: CJSA_0456.
* 2-Dehydro-3-deoxy-L-fuconate <=> (S)-Lactaldehyde. 2-Dehydro-3-deoxy-L-fuconate <=> Pyruvate + (S)-Lactaldehyde (R13181, EC 4.1.2.64). Catalysed by 2-dehydro-3-deoxy-L-fuconate aldolase: dapA (CJSA_0451).
* Acyl-[acyl-carrier protein] + Malonyl-[acyl-carrier protein] <=> 3-Oxoacyl-[acyl-carrier protein] + CO2 + Acyl-carrier protein (R02768, EC 2.3.1.179). Catalysed by 3-oxoacyl-[acyl-carrier-protein] synthase II: fabF.

## Other genes on the map
* ccoN (CJSA_1413): cb-type cytochrome C oxidase subunit I [K00404; EC 7.1.1.9]
* ccoO (CJSA_1412): cb-type cytochrome C oxidase subunit II [K00405]
* ccoP (CJSA_1410): cb-type cytochrome C oxidase subunit III [K00406]
* ccoQ (CJSA_1411): cb-type cytochrome C oxidase subunit IV [K00407]
* petA (CJSA_1124): putative ubiquinol-cytochrome C reductase iron-sulfur subunit [K00411; EC 7.1.1.8]
* petB (CJSA_1123): putative ubiquinol-cytochrome C reductase cytochrome B subunit [K00412]
* petC (CJSA_1122): putative ubiquinol-cytochrome C reductase cytochrome C subunit [K00413]
* atpB (CJSA_1142): F0F1 ATP synthase subunit A [K02108]
* atpF' (CJSA_0093): F0F1 ATP synthase subunit B [K02109]
* atpF (CJSA_0094): F0F1 ATP synthase subunit B [K02109]
* atpE (CJSA_0881): F0F1 ATP synthase subunit C [K02110]
* atpA (CJSA_0096): F0F1 ATP synthase subunit alpha [K02111; EC 7.1.2.2, 7.2.2.1]
* atpD (CJSA_0098): F0F1 ATP synthase subunit beta [K02112; EC 7.1.2.2, 7.2.2.1]
* atpH (CJSA_0095): F0F1 ATP synthase subunit delta [K02113]
* atpC (CJSA_0099): F0F1 ATP synthase subunit epsilon [K02114]
* atpG (CJSA_0097): F0F1 ATP synthase subunit gamma [K02115]
* waaC (CJSA_1075): lipopolysaccharide heptosyltransferase I [K02841; EC 2.4.99.23]
* waaF (CJSA_1088): heptosyltransferase II [K02843; EC 2.4.99.24]
* pbpB (CJSA_0492): penicillin-binding protein [K03587; EC 3.4.16.4]
* pbpA (CJSA_0478): penicillin-binding protein 1A [K05366; EC 2.4.99.28, 3.4.16.4]
* pbpC (CJSA_0619): penicillin-binding protein 2 [K05515; EC 3.4.16.4]
* CJSA_1093: cytochrome c553 [K08738]

The pathway described above: Metabolic pathways - Campylobacter jejuni subsp. jejuni IA3902
KEGG pathway cji01100

## Modules complete in this genome
* Valine/isoleucine biosynthesis, pyruvate => valine / 2-oxobutanoate => isoleucine (M00019)
* Serine biosynthesis, glycerate-3P => serine (M00020)
* Cysteine biosynthesis, serine => cysteine (M00021)
* Shikimate pathway, phosphoenolpyruvate + erythrose-4P => chorismate (M00022)
* Tryptophan biosynthesis, chorismate => tryptophan (M00023)
* Histidine biosynthesis, PRPP => histidine (M00026)
* Adenine ribonucleotide biosynthesis, IMP => ADP,ATP (M00049)
* Guanine ribonucleotide biosynthesis, IMP => GDP,GTP (M00050)
* Pyrimidine ribonucleotide biosynthesis, UMP => UDP/UTP,CDP/CTP (M00052)
* Cytochrome c oxidase, cbb3-type (M00156)
* Deoxyribonucleotide biosynthesis, ADP/GDP/CDP/UDP => dATP/dGTP/dCTP/dUTP (M00053)
* CMP-KDO biosynthesis, ribulose-5P => CMP-KDO (M00063)
* ADP-LDmanHep biosynthesis, sedoheptulose-7P => ADP-LDmanHep (M00064)
* NADH:quinone oxidoreductase, prokaryotes (M00144)
* Citrate cycle, first carbon oxidation, oxaloacetate => 2-oxoglutarate (M00010)
* Glycolysis, core module involving three-carbon compounds (M00002)
* Gluconeogenesis, oxaloacetate => fructose-6P (M00003)
* PRPP biosynthesis, ribose-5P => PRPP (M00005)
* Pentose phosphate pathway, non-oxidative phase, fructose-6P => ribose-5P (M00007)
* Proline biosynthesis, glutamate => proline (M00015)
* Lysine biosynthesis, succinyl-DAP pathway, aspartate => lysine (M00016)
* Threonine biosynthesis, aspartate => homoserine => threonine (M00018)
* Coenzyme A biosynthesis, pantothenate => CoA (M00120)
* Heme biosynthesis, plants and bacteria, glutamate => heme (M00121)
* Biotin biosynthesis, pimeloyl-ACP/CoA => biotin (M00123)
* Cytochrome bc1 complex respiratory unit (M00151)
* Dissimilatory nitrate reduction, nitrate => ammonia (M00530)
* Isoleucine biosynthesis, threonine => 2-oxobutanoate => isoleucine (M00570)
* Pimeloyl-ACP biosynthesis, BioC-BioH pathway, malonyl-ACP => pimeloyl-ACP (M00572)
* F-type ATPase, prokaryotes and chloroplasts (M00157)
* Phosphate acetyltransferase-acetate kinase pathway, acetyl-CoA => acetate (M00579)
* Leucine biosynthesis, 2-oxoisovalerate => 2-oxoisocaproate (M00432)
* Fatty acid biosynthesis, initiation (M00082)
* Fatty acid biosynthesis, elongation (M00083)
* Pyruvate oxidation, pyruvate => acetyl-CoA (M00307)
* Phosphatidylethanolamine (PE) biosynthesis, PA => PS => PE (M00093)
* Arginine biosynthesis, ornithine => arginine (M00844)
* Molybdenum cofactor biosynthesis, GTP => molybdenum cofactor (M00880)
* Menaquinone biosynthesis, modified futalosine pathway (M00931)
* CMP-Neu5Ac biosynthesis, bacteria, UDP-GlcNAc => CMP-Neu5Ac (M00922)
* Proline degradation, proline => glutamate (M00970)
* UDP-GlcNAc biosynthesis, prokaryotes, Fru-6P => UDP-GlcNAc (M00909)
* UDP-MurNAc biosynthesis, Fru-6P => UDP-MurNAc (M00995)
* PreQ1 biosynthesis, GTP => 7-Aminomethyl-7-deazaguanine (M00988)
* CMP-Pse5Ac7Ac biosynthesis, UDP-GlcNAc => CMP-Pse5Ac7Ac (M01007)
* UDP-BacNAc4NAc biosynthesis, UDP-GlcNAc => UDP-BacNAc4NAc (M01010)
* CMP-Leg5Ac7Ac biosynthesis, UDP-BacNAc4NAc => CMP-Leg5Ac7Ac (M01011)

## Related pathways
* Glycolysis / Gluconeogenesis; Citrate cycle (TCA cycle); Pentose phosphate pathway; Pentose and glucuronate interconversions; Fructose and mannose metabolism; Galactose metabolism; Fatty acid biosynthesis; Secondary bile acid biosynthesis; Ubiquinone and other terpenoid-quinone biosynthesis; Oxidative phosphorylation; Arginine biosynthesis; Purine metabolism; Pyrimidine metabolism; Alanine, aspartate and glutamate metabolism; Glycine, serine and threonine metabolism; Monobactam biosynthesis; Cysteine and methionine metabolism; Valine, leucine and isoleucine degradation; Valine, leucine and isoleucine biosynthesis; Lysine biosynthesis; Arginine and proline metabolism; Carbapenem biosynthesis; Histidine metabolism; Tyrosine metabolism; Phenylalanine metabolism; Tryptophan metabolism; Phenylalanine, tyrosine and tryptophan biosynthesis; Novobiocin biosynthesis; beta-Alanine metabolism; Taurine and hypotaurine metabolism; Selenocompound metabolism; Cyanoamino acid metabolism; D-Amino acid metabolism; Glutathione metabolism; Starch and sucrose metabolism; Amino sugar and nucleotide sugar metabolism; Streptomycin biosynthesis; Lipopolysaccharide biosynthesis; O-Antigen nucleotide sugar biosynthesis; Exopolysaccharide biosynthesis; Peptidoglycan biosynthesis; Teichoic acid biosynthesis; Glycerolipid metabolism; Inositol phosphate metabolism; Glycerophospholipid metabolism; Ether lipid metabolism; alpha-Linolenic acid metabolism; Pyruvate metabolism; Aminobenzoate degradation; Glyoxylate and dicarboxylate metabolism; Propanoate metabolism; Butanoate metabolism; C5-Branched dibasic acid metabolism; One carbon pool by folate; Methane metabolism; Carbon fixation by Calvin cycle; Other carbon fixation pathways; Thiamine metabolism; Riboflavin metabolism; Vitamin B6 metabolism; Nicotinate and nicotinamide metabolism; Pantothenate and CoA biosynthesis; Biotin metabolism; Folate biosynthesis; Porphyrin metabolism; Terpenoid backbone biosynthesis; Nitrogen metabolism; Sulfur metabolism; Biosynthesis of various plant secondary metabolites
